Pathway: Metabolic pathways - Haloferax volcanii wsp1 (part 4 of 6)
KEGG pathway hale01100
Organism: Haloferax volcanii wsp1 (Prokaryotes > Archaea > Methanobacteriota > Haloferax)
Projected from a reference pathway through KEGG orthologs, so not all of it need apply to this organism.

## C1-unit interconversion, prokaryotes (module M00140, partly present)
3. 5,10-Methenyltetrahydrofolate <=> 10-Formyltetrahydrofolate. 5,10-Methenyltetrahydrofolate + H2O <=> 10-Formyltetrahydrofolate + H+ (R01655, EC 3.5.4.9). Catalysed by methylenetetrahydrofolate dehydrogenase (NADP+) / methenyltetrahydrofolate cyclohydrolase: folD.
4. 10-Formyltetrahydrofolate <=> Tetrahydrofolate. Reaction R00943. No gene is listed for this step.

## Pentose phosphate pathway, oxidative phase, glucose-6P => ribulose-5P (module M00006, partly present)
1. beta-D-Glucose 6-phosphate <=> D-Glucono-1,5-lactone 6-phosphate. beta-D-Glucose 6-phosphate + NAD+ <=> D-Glucono-1,5-lactone 6-phosphate + NADH + H+ (R10907, EC 1.1.1.388). Catalysed by NAD+ dependent glucose-6-phosphate dehydrogenase: G3A49_02635, G3A49_06695.
2. D-Glucono-1,5-lactone 6-phosphate <=> 6-Phospho-D-gluconate. Reaction R02035. No gene is listed for this step.
3. 6-Phospho-D-gluconate <=> D-Ribulose 5-phosphate. 6-Phospho-D-gluconate + NADP+ <=> D-Ribulose 5-phosphate + CO2 + NADPH + H+ (R01528, EC 1.1.1.44). Catalysed by 6-phosphogluconate dehydrogenase: gnd (G3A49_12010). Alternatively: 6-Phospho-D-gluconate + NAD+ <=> D-Ribulose 5-phosphate + CO2 + NADH + H+ (R10221, EC 1.1.1.343). Catalysed by 6-phosphogluconate dehydrogenase: gnd.

## Proline metabolism (module M00972, partly present)
1. L-Ornithine <=> L-Glutamate 5-semialdehyde. Reaction R00667. No gene is listed for this step.
2. L-Glutamate 5-semialdehyde <=> (S)-1-Pyrroline-5-carboxylate. L-Glutamate 5-semialdehyde <=> (S)-1-Pyrroline-5-carboxylate + H2O (R03314). Non-enzymatic.
3. (S)-1-Pyrroline-5-carboxylate <=> L-Proline. L-Proline + NAD+ <=> (S)-1-Pyrroline-5-carboxylate + NADH + H+ (R01248, EC 1.5.1.2). Catalysed by pyrroline-5-carboxylate reductase: proC. Alternatively: Reaction R01251 (proC), as in step 4 of module M00015.
4. L-Proline <=> (S)-1-Pyrroline-5-carboxylate. L-Proline + Quinone <=> (S)-1-Pyrroline-5-carboxylate + Hydroquinone (R01253, EC 1.5.5.2). Catalysed by proline dehydrogenase: G3A49_01870, G3A49_09160.

## GDP-D-Rha4N biosynthesis, Fru-6P => GDP-D-Rha4N (module M01006, partly present)
1. D-Fructose 6-phosphate <=> D-Mannose 6-phosphate. Reaction R00772. No gene is listed for this step.
2. D-Mannose 6-phosphate <=> D-Mannose 1-phosphate (R01818, EC 5.4.2.8). Catalysed by phosphomannomutase / phosphoglucomutase: glmM (G3A49_00250).
3. D-Mannose 1-phosphate <=> GDP-mannose. GTP + D-Mannose 1-phosphate <=> Diphosphate + GDP-mannose (R00885, EC 2.7.7.13). Catalysed by mannose-1-phosphate guanylyltransferase: G3A49_01700.
4. GDP-mannose <=> GDP-4-dehydro-6-deoxy-D-mannose. Reaction R00888. No gene is listed for this step.
5. GDP-4-dehydro-6-deoxy-D-mannose <=> GDP-4-amino-4,6-dideoxy-alpha-D-mannose. GDP-4-amino-4,6-dideoxy-alpha-D-mannose + 2-Oxoglutarate <=> GDP-4-dehydro-6-deoxy-D-mannose + L-Glutamate (R10460, EC 2.6.1.102). Catalysed by perosamine synthetase: G3A49_06310.

## UDP-GalNAc biosynthesis, Fru-6P => UDP-GalNAc (module M01002, partly present)
1. D-Fructose 6-phosphate <=> D-Glucosamine 6-phosphate. Reaction R00768 (glmS), as in step 1 of module M00909.
2. D-Glucosamine 6-phosphate <=> D-Galactosamine 6-phosphate. Reaction R12220. No gene is listed for this step.
3. D-Galactosamine 6-phosphate <=> alpha-D-Galactosamine 1-phosphate. Reaction R12221. No gene is listed for this step.
4. alpha-D-Galactosamine 1-phosphate <=> N-Acetyl-alpha-D-galactosamine 1-phosphate. Acetyl-CoA + alpha-D-Galactosamine 1-phosphate <=> CoA + N-Acetyl-alpha-D-galactosamine 1-phosphate (R12242, EC 2.3.1.276). Catalysed by UDP-N-acetylglucosamine diphosphorylase / glucose-1-phosphate thymidylyltransferase / UDP-N-acetylgalactosamine diphosphorylase / glucosamine-1-phosphate N-acetyltransferase / galactosamine-1-phosphate N-acetyltransferase: G3A49_06005.
5. N-Acetyl-alpha-D-galactosamine 1-phosphate <=> UDP-N-acetyl-D-galactosamine. UTP + N-Acetyl-alpha-D-galactosamine 1-phosphate <=> Diphosphate + UDP-N-acetyl-D-galactosamine (R10183, EC 2.7.7.83). Catalysed by UDP-N-acetylglucosamine diphosphorylase / glucose-1-phosphate thymidylyltransferase / UDP-N-acetylgalactosamine diphosphorylase / glucosamine-1-phosphate N-acetyltransferase / galactosamine-1-phosphate N-acetyltransferase: G3A49_06005.

## Serine biosynthesis, glycerate-3P => serine (module M00020, partly present)
1. 3-Phospho-D-glycerate <=> 3-Phosphonooxypyruvate. 3-Phospho-D-glycerate + NAD+ <=> 3-Phosphonooxypyruvate + NADH + H+ (R01513, EC 1.1.1.95). Catalysed by D-3-phosphoglycerate dehydrogenase / 2-oxoglutarate reductase: G3A49_00135.
2. 3-Phosphonooxypyruvate <=> O-Phospho-L-serine. Reaction R04173. No gene is listed for this step.
3. O-Phospho-L-serine <=> L-Serine. O-Phospho-L-serine + H2O <=> L-Serine + Orthophosphate (R00582, EC 3.1.3.3). Catalysed by phosphoserine phosphatase: serB (G3A49_00120).

## Galactose degradation, Leloir pathway, galactose => alpha-D-glucose-1P (module M00632, partly present)
1. D-Galactose <=> alpha-D-Galactose. Reaction R10619. No gene is listed for this step.
2. alpha-D-Galactose <=> alpha-D-Galactose 1-phosphate. ATP + alpha-D-Galactose <=> ADP + alpha-D-Galactose 1-phosphate (R01092, EC 2.7.1.6). Catalysed by galactokinase: galK (G3A49_10590).
3. alpha-D-Galactose 1-phosphate + UDP-glucose <=> UDP-alpha-D-galactose + D-Glucose 1-phosphate. Reaction R00955. No gene is listed for this step.
4. UDP-alpha-D-galactose <=> UDP-glucose. UDP-glucose <=> UDP-alpha-D-galactose (R00291, EC 5.1.3.2). Catalysed by UDP-glucose 4-epimerase: G3A49_09075, G3A49_11000, G3A49_13200.

## Lipoic acid biosynthesis, plants and bacteria, octanoyl-ACP => dihydrolipoyl-E2/H (module M00881, partly present)
1. Octanoyl-[acp] <=> [Lipoyl-carrier protein E2]-N6-octanoyl-L-lysine. Reaction R12427. No gene is listed for this step.
2. [Lipoyl-carrier protein E2]-N6-octanoyl-L-lysine <=> Enzyme N6-(dihydrolipoyl)lysine. [Lipoyl-carrier protein E2]-N6-octanoyl-L-lysine + [Fe-S] cluster scaffold protein carrying a [4Fe-4S]2+ cluster + 2 S-Adenosyl-L-methionine + 2 Reduced [2Fe-2S] ferredoxin + 8 H+ <=> Enzyme N6-(dihydrolipoyl)lysine + [Fe-S] cluster scaffold protein + 2 Hydrogen sulfide + 4 Fe2+ + 2 L-Methionine + 2 5'-Deoxyadenosine + 2 Oxidized [2Fe-2S] ferredoxin (R12423, EC 2.8.1.8). Catalysed by lipoyl synthase: lipA (G3A49_00080).
3. From the substrate of step 1: Octanoyl-[acp] <=> [Glycine cleavage system H]-N6-octanoyl-L-lysine. Reaction R12428. No gene is listed for this step.
4. [Glycine cleavage system H]-N6-octanoyl-L-lysine <=> Dihydrolipoylprotein. [Glycine cleavage system H]-N6-octanoyl-L-lysine + [Fe-S] cluster scaffold protein carrying a [4Fe-4S]2+ cluster + 2 S-Adenosyl-L-methionine + 2 Reduced [2Fe-2S] ferredoxin + 8 H+ <=> Dihydrolipoylprotein + [Fe-S] cluster scaffold protein + 2 Hydrogen sulfide + 4 Fe2+ + 2 L-Methionine + 2 5'-Deoxyadenosine + 2 Oxidized [2Fe-2S] ferredoxin (R12424, EC 2.8.1.8). Catalysed by lipoyl synthase: lipA.

## Further reactions
  Acetoacetyl-[acp] <=> (3R)-3-Hydroxybutanoyl-[acyl-carrier protein]. (3R)-3-Hydroxybutanoyl-[acyl-carrier protein] + NADP+ <=> Acetoacetyl-[acp] + NADPH + H+ (R04533, EC 1.1.1.100). Catalysed by 3-oxoacyl-[acyl-carrier protein] reductase: G3A49_01705, G3A49_06540, G3A49_07840, G3A49_16070.
  3-Oxohexanoyl-[acp] <=> (3R)-3-Hydroxyhexanoyl-[acyl-carrier protein]. (3R)-3-Hydroxyhexanoyl-[acyl-carrier protein] + NADP+ <=> 3-Oxohexanoyl-[acp] + NADPH + H+ (R04953, EC 1.1.1.100). Catalysed by 3-oxoacyl-[acyl-carrier protein] reductase: G3A49_01705, G3A49_06540, G3A49_07840, G3A49_16070.
  3-Oxooctanoyl-[acp] <=> (3R)-3-Hydroxyoctanoyl-[acyl-carrier protein]. (3R)-3-Hydroxyoctanoyl-[acyl-carrier protein] + NADP+ <=> 3-Oxooctanoyl-[acp] + NADPH + H+ (R04536, EC 1.1.1.100). Catalysed by 3-oxoacyl-[acyl-carrier protein] reductase: G3A49_01705, G3A49_06540, G3A49_07840, G3A49_16070.
  3-Oxodecanoyl-[acp] <=> (3R)-3-Hydroxydecanoyl-[acyl-carrier protein]. (3R)-3-Hydroxydecanoyl-[acyl-carrier protein] + NADP+ <=> 3-Oxodecanoyl-[acp] + NADPH (R04534, EC 1.1.1.100). Catalysed by 3-oxoacyl-[acyl-carrier protein] reductase: G3A49_01705, G3A49_06540, G3A49_07840, G3A49_16070.
  3-Oxododecanoyl-[acp] <=> (3R)-3-Hydroxydodecanoyl-[acyl-carrier protein]. (3R)-3-Hydroxydodecanoyl-[acyl-carrier protein] + NADP+ <=> 3-Oxododecanoyl-[acp] + NADPH + H+ (R04964, EC 1.1.1.100). Catalysed by 3-oxoacyl-[acyl-carrier protein] reductase: G3A49_01705, G3A49_06540, G3A49_07840, G3A49_16070.
  3-Oxotetradecanoyl-[acp] <=> (3R)-3-Hydroxytetradecanoyl-[acyl-carrier protein]. (3R)-3-Hydroxytetradecanoyl-[acyl-carrier protein] + NADP+ <=> 3-Oxotetradecanoyl-[acp] + NADPH + H+ (R04566, EC 1.1.1.100). Catalysed by 3-oxoacyl-[acyl-carrier protein] reductase: G3A49_01705, G3A49_06540, G3A49_07840, G3A49_16070.
  3-Oxohexadecanoyl-[acp] <=> (3R)-3-Hydroxypalmitoyl-[acyl-carrier protein]. (3R)-3-Hydroxypalmitoyl-[acyl-carrier protein] + NADP+ <=> 3-Oxohexadecanoyl-[acp] + NADPH + H+ (R04543, EC 1.1.1.100). Catalysed by 3-oxoacyl-[acyl-carrier protein] reductase: G3A49_01705, G3A49_06540, G3A49_07840, G3A49_16070.
  3-Oxopalmitoyl-CoA <=> Tetradecanoyl-CoA + Acetyl-CoA. Tetradecanoyl-CoA + Acetyl-CoA <=> CoA + 3-Oxopalmitoyl-CoA (R03991, EC 2.3.1.16). Catalysed by acetyl-CoA acyltransferase: G3A49_12565.
  3-Oxotetradecanoyl-CoA <=> Lauroyl-CoA + Acetyl-CoA. Lauroyl-CoA + Acetyl-CoA <=> CoA + 3-Oxotetradecanoyl-CoA (R03858, EC 2.3.1.16). Catalysed by acetyl-CoA acyltransferase: G3A49_12565.
  3-Oxododecanoyl-CoA <=> Decanoyl-CoA + Acetyl-CoA. Decanoyl-CoA + Acetyl-CoA <=> CoA + 3-Oxododecanoyl-CoA (R04742, EC 2.3.1.16). Catalysed by acetyl-CoA acyltransferase: G3A49_12565.
  3-Oxodecanoyl-CoA <=> Octanoyl-CoA + Acetyl-CoA. Octanoyl-CoA + Acetyl-CoA <=> CoA + 3-Oxodecanoyl-CoA (R03778, EC 2.3.1.16). Catalysed by acetyl-CoA acyltransferase: G3A49_12565.
  3-Oxooctanoyl-CoA <=> Hexanoyl-CoA + Acetyl-CoA. Hexanoyl-CoA + Acetyl-CoA <=> CoA + 3-Oxooctanoyl-CoA (R04747, EC 2.3.1.16). Catalysed by acetyl-CoA acyltransferase: G3A49_12565.
  3-Oxohexanoyl-CoA <=> Butanoyl-CoA + Acetyl-CoA. Acetyl-CoA + Butanoyl-CoA <=> CoA + 3-Oxohexanoyl-CoA (R01177, EC 2.3.1.16, 2.3.1.9). Catalysed by acetyl-CoA C-acetyltransferase: G3A49_04200, G3A49_05715, G3A49_08355; acetyl-CoA acyltransferase: G3A49_12565.
  Acetyl-CoA <=> Malonyl-CoA. ATP + Acetyl-CoA + HCO3- <=> ADP + Orthophosphate + Malonyl-CoA (R00742, EC 6.4.1.2). Catalysed by acetyl-CoA/propionyl-CoA/long-chain acyl-CoA carboxylase, biotin carboxylase, biotin carboxyl carrier protein: G3A49_15655; acetyl-CoA/propionyl-CoA carboxylase carboxyl transferase subunit: G3A49_15580; acetyl-CoA/propionyl-CoA carboxylase, PccX subunit: G3A49_15585.
  trans,trans-Farnesyl diphosphate <=> Presqualene diphosphate. 2 trans,trans-Farnesyl diphosphate <=> Diphosphate + Presqualene diphosphate (R00702, EC 2.5.1.21). Catalysed by farnesyl-diphosphate farnesyltransferase: G3A49_08915.
  Presqualene diphosphate <=> Squalene. Presqualene diphosphate + NADPH + H+ <=> Diphosphate + Squalene + NADP+ (R02872, EC 2.5.1.21). Catalysed by farnesyl-diphosphate farnesyltransferase: G3A49_08915.
  Catechol <=> 2-Hydroxymuconate semialdehyde. Catechol + Oxygen <=> 2-Hydroxymuconate semialdehyde (R00816, EC 1.13.11.2). Catalysed by catechol 2,3-dioxygenase: G3A49_02205.
  4-Methylcatechol <=> 2-Hydroxy-5-methyl-cis,cis-muconic semialdehyde. 4-Methylcatechol + Oxygen <=> 2-Hydroxy-5-methyl-cis,cis-muconic semialdehyde (R05295, EC 1.13.11.2). Catalysed by catechol 2,3-dioxygenase: G3A49_02205.
  3-Oxo-OPC8-CoA <=> OPC6-CoA. OPC6-CoA + Acetyl-CoA <=> CoA + 3-Oxo-OPC8-CoA (R07891, EC 2.3.1.16). Catalysed by acetyl-CoA acyltransferase: G3A49_12565.
  3-Oxo-OPC6-CoA <=> OPC4-CoA. OPC4-CoA + Acetyl-CoA <=> CoA + 3-Oxo-OPC6-CoA (R07895, EC 2.3.1.16). Catalysed by acetyl-CoA acyltransferase: G3A49_12565.
  3-Oxo-OPC4-CoA <=> (+)-7-Isojasmonic acid CoA. (+)-7-Isojasmonic acid CoA + Acetyl-CoA <=> CoA + 3-Oxo-OPC4-CoA (R07899, EC 2.3.1.16). Catalysed by acetyl-CoA acyltransferase: G3A49_12565.
  (2S)-Ethylmalonyl-CoA <=> (2R)-Ethylmalonyl-CoA (R09979, EC 5.1.99.1). Catalysed by methylmalonyl-CoA/ethylmalonyl-CoA epimerase: G3A49_05695, mce.
  2-Oxoglutarate <=> L-Glutamate. L-Glutamate + NADP+ + H2O <=> 2-Oxoglutarate + Ammonia + NADPH + H+ (R00248, EC 1.4.1.3). Catalysed by glutamate dehydrogenase (NAD(P)+): G3A49_07510, G3A49_10415, G3A49_10425.
  7,8-Dihydroneopterin <=> 6-(Hydroxymethyl)-7,8-dihydropterin. 7,8-Dihydroneopterin <=> Glycolaldehyde + 6-(Hydroxymethyl)-7,8-dihydropterin (R03504, EC 4.1.2.25). Catalysed by dihydroneopterin aldolase: G3A49_02630.
  6-(Hydroxymethyl)-7,8-dihydropterin <=> 6-Hydroxymethyl-7,8-dihydropterin diphosphate. ATP + 6-(Hydroxymethyl)-7,8-dihydropterin <=> AMP + 6-Hydroxymethyl-7,8-dihydropterin diphosphate (R03503, EC 2.7.6.3). Catalysed by 2-amino-4-hydroxy-6-hydroxymethyldihydropteridine diphosphokinase: G3A49_18385.
  6-(Hydroxymethyl)-7,8-dihydropterin <=> Dihydropteroate. 6-(Hydroxymethyl)-7,8-dihydropterin + 4-Aminobenzoate <=> Dihydropteroate + H2O (R03066, EC 2.5.1.15). Catalysed by dihydropteroate synthase: folP (G3A49_18380); dihydrofolate synthase / dihydropteroate synthase: folP (G3A49_08665).
  6-Hydroxymethyl-7,8-dihydropterin diphosphate <=> Dihydropteroate. 6-Hydroxymethyl-7,8-dihydropterin diphosphate + 4-Aminobenzoate <=> Diphosphate + Dihydropteroate (R03067, EC 2.5.1.15). Catalysed by dihydropteroate synthase: folP; dihydrofolate synthase / dihydropteroate synthase: folP.
  Dihydropteroate <=> Dihydrofolate. ATP + Dihydropteroate + L-Glutamate <=> ADP + Orthophosphate + Dihydrofolate (R02237, EC 6.3.2.12). Catalysed by dihydrofolate synthase / dihydropteroate synthase: folP.
  Dihydrofolate <=> Tetrahydrofolate. Tetrahydrofolate + NAD+ <=> Dihydrofolate + NADH + H+ (R00936, EC 1.5.1.3). Catalysed by dihydrofolate reductase: G3A49_09595, G3A49_18435.
  Dihydrofolate <=> Tetrahydrofolate. Tetrahydrofolate + NADP+ <=> Dihydrofolate + NADPH + H+ (R00939, EC 1.5.1.3). Catalysed by dihydrofolate reductase: G3A49_09595, G3A49_18435.
  5'-Methylthioadenosine <=> S-Methyl-5-thio-D-ribose 1-phosphate. 5'-Methylthioadenosine + Orthophosphate <=> Adenine + S-Methyl-5-thio-D-ribose 1-phosphate (R01402, EC 2.4.2.28). Catalysed by 5'-methylthioadenosine phosphorylase: mtnP (G3A49_03520).
  Geranylgeranyl diphosphate <=> Prephytoene diphosphate. 2 Geranylgeranyl diphosphate <=> Diphosphate + Prephytoene diphosphate (R02065, EC 2.5.1.32). Catalysed by 15-cis-phytoene synthase: G3A49_16035.
  Prephytoene diphosphate <=> 15-cis-Phytoene. Prephytoene diphosphate <=> Diphosphate + 15-cis-Phytoene (R04218, EC 2.5.1.32). Catalysed by 15-cis-phytoene synthase: G3A49_16035.
  (5S,6S)-6-Amino-5-hydroxycyclohexa-1,3-diene-1-carboxylate <=> (1R,6S)-6-Amino-5-oxocyclohex-2-ene-1-carboxylate (R09707, EC 5.3.3.17). Catalysed by trans-2,3-dihydro-3-hydroxyanthranilate isomerase: G3A49_01095.
  5-Aminopentanoate <=> 5-Oxopentanoate. 5-Aminopentanoate + 2-Oxoglutarate <=> 5-Oxopentanoate + L-Glutamate (R02274, EC 2.6.1.48). Catalysed by 4-aminobutyrate aminotransferase / (S)-3-amino-2-methylpropionate transaminase / 5-aminovalerate transaminase: G3A49_06840.
  5-Oxopentanoate <=> Glutarate. 5-Oxopentanoate + NAD+ + H2O <=> Glutarate + NADH + H+ (R02401, EC 1.2.1.20). Catalysed by succinate-semialdehyde dehydrogenase / glutarate-semialdehyde dehydrogenase: G3A49_06845.
  Glutaryl-CoA <=> Crotonoyl-CoA. Glutaryl-CoA + Electron-transferring flavoprotein <=> Crotonoyl-CoA + Reduced electron-transferring flavoprotein + CO2 (R02488, EC 1.3.8.6). Catalysed by glutaryl-CoA dehydrogenase: G3A49_01435.
  alpha-D-Glucose 6-phosphate <=> beta-D-Glucose 6-phosphate (R02739, EC 5.3.1.9). Catalysed by glucose-6-phosphate isomerase: G3A49_12820.
  2-Phosphoglycolate <=> Glycolate. 2-Phosphoglycolate + H2O <=> Glycolate + Orthophosphate (R01334, EC 3.1.3.18). Catalysed by phosphoglycolate phosphatase: G3A49_12260, G3A49_14750, G3A49_17265; phosphoglycolate phosphatase: G3A49_10800.
  Glyoxylate + L-Glutamate <=> 2-Oxoglutarate + Glycine. Glycine + 2-Oxoglutarate <=> Glyoxylate + L-Glutamate (R00372, EC 2.6.1.44). Catalysed by alanine-glyoxylate transaminase / serine-glyoxylate transaminase / serine-pyruvate transaminase: G3A49_17060.
  Glyoxylate <=> Glycine. L-Alanine + Glyoxylate <=> Pyruvate + Glycine (R00369, EC 2.6.1.44). Catalysed by alanine-glyoxylate transaminase / serine-glyoxylate transaminase / serine-pyruvate transaminase: G3A49_17060.
  3-Ketoglutaryl-[acp] methyl ester <=> 3-Hydroxyglutaryl-[acp] methyl ester. 3-Ketoglutaryl-[acp] methyl ester + NADPH + H+ <=> 3-Hydroxyglutaryl-[acp] methyl ester + NADP+ (R10116, EC 1.1.1.100). Catalysed by 3-oxoacyl-[acyl-carrier protein] reductase: G3A49_01705, G3A49_06540, G3A49_07840, G3A49_16070.
  3-Ketopimeloyl-[acp] methyl ester <=> 3-Hydroxypimeloyl-[acp] methyl ester. 3-Ketopimeloyl-[acp] methyl ester + NADPH + H+ <=> 3-Hydroxypimeloyl-[acp] methyl ester + NADP+ (R10120, EC 1.1.1.100). Catalysed by 3-oxoacyl-[acyl-carrier protein] reductase: G3A49_01705, G3A49_06540, G3A49_07840, G3A49_16070.
  Adenylyl-[sulfur-carrier protein] <=> Thiocarboxy-[sulfur-carrier protein]. [Enzyme]-S-sulfanylcysteine + Adenylyl-[sulfur-carrier protein] + Reduced acceptor <=> AMP + Thiocarboxy-[sulfur-carrier protein] + [Enzyme]-cysteine + Acceptor (R07461, EC 2.8.1.4). Catalysed by tRNA uracil 4-sulfurtransferase: thiI (G3A49_11360).
  UDP-glucose <=> UDP-glucuronate. UDP-glucose + H2O + 2 NAD+ <=> UDP-glucuronate + 2 NADH + 2 H+ (R00286, EC 1.1.1.22). Catalysed by UDPglucose 6-dehydrogenase: G3A49_10775.
  Xylitol <=> D-Xylulose. Xylitol + NAD+ <=> D-Xylulose + NADH + H+ (R01896, EC 1.1.1.14). Catalysed by L-iditol 2-dehydrogenase: G3A49_03075, G3A49_06625, G3A49_07060.
  Tetracycline <=> Chlortetracycline. Tetracycline + FADH2 + Cl- + Oxygen + H+ <=> Chlortetracycline + FAD + 2 H2O (R11478, EC 1.14.19.49). Catalysed by tetracycline 7-halogenase / FADH2 O2-dependent halogenase: G3A49_13210.
  Phenylacetic acid <=> Phenylacetyl-CoA. ATP + Phenylacetic acid + CoA <=> AMP + Diphosphate + Phenylacetyl-CoA (R02539, EC 6.2.1.30). Catalysed by phenylacetate-CoA ligase: G3A49_05710.
  Phenylacetyl-CoA <=> 2-(1,2-Epoxy-1,2-dihydrophenyl)acetyl-CoA. Phenylacetyl-CoA + Oxygen + NADPH + H+ <=> 2-(1,2-Epoxy-1,2-dihydrophenyl)acetyl-CoA + H2O + NADP+ (R09838, EC 1.14.13.149). Catalysed by ring-1,2-phenylacetyl-CoA epoxidase subunit PaaA: paaA (G3A49_05640); ring-1,2-phenylacetyl-CoA epoxidase subunit PaaB: G3A49_05645; ring-1,2-phenylacetyl-CoA epoxidase subunit PaaC: paaC (G3A49_05650).
  (3S)-3-Hydroxyadipyl-CoA <=> 3-Oxoadipyl-CoA. (3S)-3-Hydroxyadipyl-CoA + NAD+ <=> 3-Oxoadipyl-CoA + NADH + H+ (R06941, EC 1.1.1.157). Catalysed by 3-hydroxybutyryl-CoA dehydrogenase: G3A49_05725, G3A49_10380.
  3-Oxoadipyl-CoA <=> Succinyl-CoA. Succinyl-CoA + Acetyl-CoA <=> CoA + 3-Oxoadipyl-CoA (R00829, EC 2.3.1.16). Catalysed by acetyl-CoA acyltransferase: G3A49_12565.
  3-Hydroxy-L-kynurenine <=> 3-Hydroxyanthranilate. 3-Hydroxy-L-kynurenine + H2O <=> 3-Hydroxyanthranilate + L-Alanine (R02668, EC 3.7.1.3). Catalysed by kynureninase: kynU (G3A49_15935).
  L-Leucine <=> 4-Methyl-2-oxopentanoate. L-Leucine + 2-Oxoglutarate <=> 4-Methyl-2-oxopentanoate + L-Glutamate (R01090, EC 2.6.1.42). Catalysed by branched-chain amino acid aminotransferase: G3A49_01860, G3A49_03595.
  (S)-3-Hydroxy-3-methylglutaryl-CoA <=> Acetoacetate. (S)-3-Hydroxy-3-methylglutaryl-CoA <=> Acetyl-CoA + Acetoacetate (R01360, EC 4.1.3.4). Catalysed by hydroxymethylglutaryl-CoA lyase: G3A49_05925.
  Oxaloacetate <=> L-Aspartate. L-Aspartate + 2-Oxoglutarate <=> Oxaloacetate + L-Glutamate (R00355, EC 2.6.1.1). Catalysed by aspartate aminotransferase: G3A49_04850, G3A49_11135.
  5-Formyl-5,6,7,8-tetrahydromethanopterin <=> 5,10-Methenyltetrahydromethanopterin. 5,10-Methenyltetrahydromethanopterin + H2O <=> 5-Formyl-5,6,7,8-tetrahydromethanopterin + H+ (R03464, EC 3.5.4.27). Catalysed by methenyltetrahydromethanopterin cyclohydrolase: G3A49_16560.
  5,10-Methylenetetrahydromethanopterin <=> 5-Methyl-5,6,7,8-tetrahydromethanopterin. 5,10-Methylenetetrahydromethanopterin + Reduced coenzyme F420 <=> 5-Methyl-5,6,7,8-tetrahydromethanopterin + Coenzyme F420 (R04464, EC 1.5.98.2). Catalysed by 5,10-methylenetetrahydromethanopterin reductase: G3A49_12675.
  N-Acetyl-L-citrulline <=> L-Citrulline. N-Acetyl-L-citrulline + H2O <=> Acetate + L-Citrulline (R09107, EC 3.5.1.16). Catalysed by acetylornithine deacetylase: G3A49_02175, G3A49_12235.
  Indoleglycerol phosphate <=> Indole. Indoleglycerol phosphate <=> Indole + D-Glyceraldehyde 3-phosphate (R02340, EC 4.2.1.20). Catalysed by tryptophan synthase alpha chain: G3A49_03970; tryptophan synthase beta chain: trpB.
  Nitrite <=> Nitric oxide. Nitric oxide + H2O + Ferricytochrome c <=> Nitrite + Ferrocytochrome c + H+ (R00783, EC 1.7.2.1). Catalysed by nitrite reductase (NO-forming): nirK (G3A49_14130).
  Nitrite <=> Nitric oxide. Nitric oxide + H2O + Oxidized azurin <=> Nitrite + Reduced azurin + H+ (R00785, EC 1.7.2.1). Catalysed by nitrite reductase (NO-forming): nirK.
  Nitric oxide <=> Nitrous oxide. 2 Nitric oxide + 2 Ferrocytochrome c + 2 H+ <=> Nitrous oxide + 2 Ferricytochrome c + H2O (R00294, EC 1.7.2.5). Catalysed by nitric oxide reductase subunit B: G3A49_14170.
  7,8-Dihydroneopterin 3'-triphosphate <=> 6-Carboxy-5,6,7,8-tetrahydropterin. 7,8-Dihydroneopterin 3'-triphosphate + H2O <=> 6-Carboxy-5,6,7,8-tetrahydropterin + Acetaldehyde + Triphosphate (R09959, EC 4.1.2.50). Catalysed by 6-pyruvoyltetrahydropterin/6-carboxytetrahydropterin synthase: G3A49_09610, G3A49_11700.
  6-Carboxy-5,6,7,8-tetrahydropterin <=> 7-Carboxy-7-carbaguanine. 6-Carboxy-5,6,7,8-tetrahydropterin <=> 7-Carboxy-7-carbaguanine + Ammonia (R10002, EC 4.3.99.3). Catalysed by 7-carboxy-7-deazaguanine synthase: G3A49_11695.
  7-Carboxy-7-carbaguanine <=> 7-Cyano-7-carbaguanine. 2 ATP + Ammonia + 7-Carboxy-7-carbaguanine <=> 2 AMP + 2 Diphosphate + 7-Cyano-7-carbaguanine (R09978, EC 6.3.4.20). Catalysed by 7-cyano-7-deazaguanine synthase: queC (G3A49_11690).
  Acetate <=> Acetyl-CoA. ATP + Acetate + CoA <=> AMP + Diphosphate + Acetyl-CoA (R00235, EC 6.2.1.1). Catalysed by acetyl-CoA synthetase: acs (G3A49_04475), acs (G3A49_05190), acs (G3A49_05200), G3A49_09375, G3A49_11045.
  L-Gulonate <=> L-Gulono-1,4-lactone. L-Gulono-1,4-lactone + H2O <=> L-Gulonate (R02933, EC 3.1.1.17). Catalysed by gluconolactonase: G3A49_06765.
  IMP <=> Inosine. IMP + H2O <=> Inosine + Orthophosphate (R01126, EC 3.1.3.5). Catalysed by 5'/3'-nucleotidase: surE (G3A49_06265), surE (G3A49_09780); 5'-nucleotidase / UDP-sugar diphosphatase: G3A49_17120.
  AMP <=> Adenosine. AMP + H2O <=> Adenosine + Orthophosphate (R00183, EC 3.1.3.5). Catalysed by 5'/3'-nucleotidase: surE; 5'-nucleotidase / UDP-sugar diphosphatase: G3A49_17120.
  2-trans,6-trans-Farnesal <=> Farnesoic acid. 2-trans,6-trans-Farnesal + NAD+ + H2O <=> Farnesoic acid + NADH + H+ (R08146, EC 1.2.1.3). Catalysed by aldehyde dehydrogenase (NAD+): G3A49_07225, G3A49_09150.
  Dethiobiotin <=> Biotin. Dethiobiotin + Sulfur donor + 2 S-Adenosyl-L-methionine + 2 e- + 2 H+ <=> Biotin + 2 L-Methionine + 2 5'-Deoxyadenosine (R01078, EC 2.8.1.6). Catalysed by biotin synthase: bioB (G3A49_07395).
  Urate <=> 5-Hydroxyisourate. Urate + Oxygen + H2O <=> 5-Hydroxyisourate + Hydrogen peroxide (R02106, EC 1.7.3.3). Catalysed by urate oxidase / 2-oxo-4-hydroxy-4-carboxy-5-ureidoimidazoline decarboxylase: pucL (G3A49_07345).
  5-Hydroxyisourate <=> 5-Hydroxy-2-oxo-4-ureido-2,5-dihydro-1H-imidazole-5-carboxylate. 5-Hydroxyisourate + H2O <=> 5-Hydroxy-2-oxo-4-ureido-2,5-dihydro-1H-imidazole-5-carboxylate (R06601, EC 3.5.2.17). Catalysed by 5-hydroxyisourate hydrolase: uraH (G3A49_07350).
  5-Hydroxy-2-oxo-4-ureido-2,5-dihydro-1H-imidazole-5-carboxylate <=> (S)-Allantoin. 5-Hydroxy-2-oxo-4-ureido-2,5-dihydro-1H-imidazole-5-carboxylate <=> (S)-Allantoin + CO2 (R06604, EC 4.1.1.97). Catalysed by urate oxidase / 2-oxo-4-hydroxy-4-carboxy-5-ureidoimidazoline decarboxylase: pucL.
  Maleamate <=> Maleic acid. Maleic acid + Ammonia <=> Maleamate + H2O (R03540, EC 3.5.1.107). Catalysed by maleamate amidohydrolase: G3A49_05940.
  L-Threonine <=> 2-Oxobutanoate. L-Threonine <=> 2-Oxobutanoate + Ammonia (R00996, EC 4.3.1.19). Catalysed by threonine dehydratase: G3A49_02405, G3A49_07150, G3A49_07530.
  L-Homocysteine <=> L-Cystathionine. O-Acetyl-L-serine + L-Homocysteine <=> L-Cystathionine + Acetate (R10305, EC 2.5.1.134). Catalysed by cystathionine beta-synthase (O-acetyl-L-serine): G3A49_10355.
  L-Cystathionine <=> L-Cysteine. L-Cystathionine + H2O <=> L-Cysteine + Ammonia + 2-Oxobutanoate (R01001, EC 4.4.1.1). Catalysed by cystathionine gamma-lyase: G3A49_00030, G3A49_17440.
  7,8-Dihydroneopterin 3'-triphosphate <=> 6-Pyruvoyltetrahydropterin. 7,8-Dihydroneopterin 3'-triphosphate <=> 6-Pyruvoyltetrahydropterin + Triphosphate (R04286, EC 4.2.3.12). Catalysed by 6-pyruvoyltetrahydropterin/6-carboxytetrahydropterin synthase: G3A49_09610, G3A49_11700.
  L-Tyrosine <=> Tyramine. L-Tyrosine <=> Tyramine + CO2 (R00736, EC 4.1.1.25). Catalysed by tyrosine decarboxylase / aspartate 1-decarboxylase: mfnA (G3A49_04080).
  Ammonia <=> L-Glutamine. ATP + L-Glutamate + Ammonia <=> ADP + Orthophosphate + L-Glutamine (R00253, EC 6.3.1.2). Catalysed by glutamine synthetase: glnA (G3A49_01555).
  Very-long-chain acyl-CoA <=> Very-long-chain alpha-carboxyacyl-CoA. ATP + Very-long-chain acyl-CoA + HCO3- <=> ADP + Orthophosphate + Very-long-chain alpha-carboxyacyl-CoA (R13256, EC 6.4.1.-). Catalysed by acetyl-CoA/propionyl-CoA/long-chain acyl-CoA carboxylase, biotin carboxylase, biotin carboxyl carrier protein: G3A49_15655.
  (2R)-O-Phospho-3-sulfolactate <=> (2R)-3-Sulfolactate. (2R)-O-Phospho-3-sulfolactate + H2O <=> (2R)-3-Sulfolactate + Orthophosphate (R05789, EC 3.1.3.71). Catalysed by 2-phosphosulfolactate phosphatase: G3A49_07770.
  (2R)-3-Sulfolactate <=> 3-Sulfopyruvate. (2R)-3-Sulfolactate + NAD+ <=> 3-Sulfopyruvate + NADH + H+ (R07136, EC 1.1.1.37). Catalysed by malate dehydrogenase: G3A49_00355.
  N-Acetylornithine <=> L-Ornithine. N-Acetylornithine + H2O <=> Acetate + L-Ornithine (R00669, EC 3.5.1.16). Catalysed by acetylornithine deacetylase: G3A49_02175, G3A49_12235.
  L-Arginine <=> L-Ornithine + Urea. L-Arginine + H2O <=> L-Ornithine + Urea (R00551, EC 3.5.3.1). Catalysed by arginase: rocF (G3A49_10995).
  L-Aspartate 4-semialdehyde <=> L-2,4-Diaminobutanoate. L-Glutamate + L-Aspartate 4-semialdehyde <=> 2-Oxoglutarate + L-2,4-Diaminobutanoate (R06977, EC 2.6.1.76). Catalysed by diaminobutyrate-2-oxoglutarate transaminase: G3A49_06955, G3A49_07555.
  L-Aspartate <=> beta-Alanine. L-Aspartate <=> beta-Alanine + CO2 (R00489, EC 4.1.1.11). Catalysed by tyrosine decarboxylase / aspartate 1-decarboxylase: mfnA.
  3-Aminopropanal <=> beta-Alanine. 3-Aminopropanal + NAD+ + H2O <=> beta-Alanine + NADH + H+ (R00904, EC 1.2.1.3). Catalysed by aldehyde dehydrogenase (NAD+): G3A49_07225, G3A49_09150.
  D-Glucose 1-phosphate <=> dTDP-glucose. dTTP + D-Glucose 1-phosphate <=> Diphosphate + dTDP-glucose (R02328, EC 2.7.7.24). Catalysed by glucose-1-phosphate thymidylyltransferase: G3A49_06050, G3A49_08610, G3A49_10755; UDP-N-acetylglucosamine diphosphorylase / glucose-1-phosphate thymidylyltransferase / UDP-N-acetylgalactosamine diphosphorylase / glucosamine-1-phosphate N-acetyltransferase / galactosamine-1-phosphate N-acetyltransferase: G3A49_06005.
  L-Glutamate + L-Cysteine <=> gamma-L-Glutamyl-L-cysteine. ATP + L-Glutamate + L-Cysteine <=> ADP + Orthophosphate + gamma-L-Glutamyl-L-cysteine (R00894, EC 6.3.2.2). Catalysed by glutamate---cysteine ligase / carboxylate-amine ligase: G3A49_11450.
  UDP-2,3-diacetamido-2,3-dideoxy-alpha-D-glucuronate <=> UDP-2,3-diacetamido-2,3-dideoxy-alpha-D-mannuronate (R09600, EC 5.1.3.23). Catalysed by UDP-GlcNAc3NAcA epimerase: wecB.
  1D-myo-Inositol 3-phosphate <=> myo-Inositol. 1D-myo-Inositol 3-phosphate + H2O <=> myo-Inositol + Orthophosphate (R01187, EC 3.1.3.25). Catalysed by myo-inositol-1(or 4)-monophosphatase: G3A49_07390, G3A49_07570, G3A49_17880.
  N4-Acetylaminobutanal <=> 4-Acetamidobutanoate. N4-Acetylaminobutanal + NAD+ + H2O <=> 4-Acetamidobutanoate + NADH + H+ (R05050, EC 1.2.1.3). Catalysed by aldehyde dehydrogenase (NAD+): G3A49_07225, G3A49_09150.
  (S)-Malate <=> Pyruvate + CO2. (S)-Malate + NADP+ <=> Pyruvate + CO2 + NADPH + H+ (R00216, EC 1.1.1.40). Catalysed by malate dehydrogenase (oxaloacetate-decarboxylating)(NADP+): G3A49_14235, G3A49_15405.
  3'-Phosphoadenylyl sulfate <=> Sulfite. Thioredoxin + 3'-Phosphoadenylyl sulfate <=> Thioredoxin disulfide + Sulfite + Adenosine 3',5'-bisphosphate (R02021, EC 1.8.4.8). Catalysed by phosphoadenosine phosphosulfate reductase: G3A49_08620, G3A49_08625.
  2-Oxo-2,3-dihydrofuran-5-acetate <=> 3-Oxoadipate. 2-Oxo-2,3-dihydrofuran-5-acetate + H2O <=> 3-Oxoadipate (R02991, EC 3.1.1.24). Catalysed by 3-oxoadipate enol-lactonase: G3A49_01425.
  Monodechloroaminopyrrolnitrin <=> Aminopyrrolnitrin. Monodechloroaminopyrrolnitrin + FADH2 + Cl- + Oxygen + H+ <=> Aminopyrrolnitrin + FAD + 2 H2O (R11106, EC 1.14.19.-). Catalysed by tetracycline 7-halogenase / FADH2 O2-dependent halogenase: G3A49_13210.
